AGORA2 Salmonella enterica subsp enterica serovar Enteritidis str CDC 2010K 1558: Fatty acid synthesis
Organism: Salmonella enterica subsp enterica serovar Enteritidis str CDC 2010K 1558
127 reactions and 8 genes.

1. 10-methyl-trans-undec-2-enoyl-ACPNAD+ oxidoreductase (A-specific), EC 1.3.1.9
   10-methyl-trans-undec-2-enoyl-ACP + H+ + NADH → 10-methyl-undecanoyl-ACP + NAD+  (cytosol)
   Genes: SEEE1558_RS35045

2. 10-methyl-undecanoyl-ACPmalonyl-[acyl-carrier-protein] C-acyltransferase (decarboxylating), EC 2.3.1.41
   10-methyl-undecanoyl-ACP + H+ + Malonyl-[acyl-carrier protein] → 12-methyl-3-oxo-tridecanoyl-ACP + acyl carrier protein + CO2  (cytosol)
   Genes: SEEE1558_RS37625 and SEEE1558_RS37645

3. 12-methyl-3-oxo-tridecanoyl-ACPNADP+ oxidoreductase, EC 1.1.1.100
   12-methyl-3-oxo-tridecanoyl-ACP + H+ + NADPH ⇌ 12-methyl-3-hydroxy-tridecanoyl-ACP + NADP+  (cytosol)
   Genes: SEEE1558_RS37635

4. Fatty-acyl-ACP synthase (n-C14:0ACP), reversed
   acyl carrier protein + CO2 + H2O + Myristoyl-ACP (n-C14:0ACP) + 2 NADP+ → Dodecanoyl-ACP (n-C12:0ACP) + 3 H+ + Malonyl-[acyl-carrier protein] + 2 NADPH  (cytosol)

5. 3-oxoacyl-[acyl-carrier-protein] synthase (n-C14:0), EC 2.3.1.41
   Dodecanoyl-ACP (n-C12:0ACP) + H+ + Malonyl-[acyl-carrier protein] → 3-Oxotetradecanoyl-[acyl-carrier protein] + acyl carrier protein + CO2  (cytosol)
   Genes: (SEEE1558_RS37625 and SEEE1558_RS37645) or SEEE1558_RS39100

6. 3-oxoacyl-[acyl-carrier-protein] reductase (n-C14:0), EC 1.1.1.100
   3-Oxotetradecanoyl-[acyl-carrier protein] + H+ + NADPH ⇌ (R)-3-Hydroxytetradecanoyl-[acyl-carrier protein] + NADP+  (cytosol)
   Genes: SEEE1558_RS37635

7. 3-hydroxyacyl-[acyl-carrier-protein] dehydratase (n-C14:0), EC 4.2.1.59
   (R)-3-Hydroxytetradecanoyl-[acyl-carrier protein] → H2O + trans-Tetradec-2-enoyl-[acyl-carrier protein]  (cytosol)

8. enoyl-[acyl-carrier-protein] reductase (NADH) (n-C14:0), EC 1.3.1.9
   H+ + NADH + trans-Tetradec-2-enoyl-[acyl-carrier protein] → Myristoyl-ACP (n-C14:0ACP) + NAD+  (cytosol)
   Genes: SEEE1558_RS35045

9. 3-oxoacyl-[acyl-carrier-protein] synthase (n-C16:0), EC 2.3.1.41
   H+ + Malonyl-[acyl-carrier protein] + Myristoyl-ACP (n-C14:0ACP) → 3-Oxohexadecanoyl-[acyl-carrier protein] + acyl carrier protein + CO2  (cytosol)
   Genes: (SEEE1558_RS37625 and SEEE1558_RS37645) or SEEE1558_RS39100

10. 3-oxoacyl-[acyl-carrier-protein] reductase (n-C16:0), EC 1.1.1.100
   3-Oxohexadecanoyl-[acyl-carrier protein] + H+ + NADPH ⇌ R-3-hydroxypalmitoyl-[acyl-carrier protein] + NADP+  (cytosol)
   Genes: SEEE1558_RS37635

11. 3-hydroxyacyl-[acyl-carrier-protein] dehydratase (n-C16:0), EC 4.2.1.59
   R-3-hydroxypalmitoyl-[acyl-carrier protein] → H2O + trans-Hexadec-2-enoyl-[acyl-carrier protein]  (cytosol)

12. enoyl-[acyl-carrier-protein] reductase (NADH) (n-C16:0), EC 1.3.1.9
   H+ + NADH + trans-Hexadec-2-enoyl-[acyl-carrier protein] → NAD+ + Palmitoyl-ACP (n-C16:0ACP)  (cytosol)
   Genes: SEEE1558_RS35045

13. 3-oxoacyl-[acyl-carrier-protein] synthase (n-C18:0), EC 2.3.1.41
   H+ + Malonyl-[acyl-carrier protein] + Palmitoyl-ACP (n-C16:0ACP) → 3-Oxooctadecanoyl-[acyl-carrier protein] + acyl carrier protein + CO2  (cytosol)
   Genes: SEEE1558_RS37625 and SEEE1558_RS37645

14. 3-oxoacyl-[acyl-carrier-protein] reductase (n-C18:0), EC 1.1.1.100
   3-Oxooctadecanoyl-[acyl-carrier protein] + H+ + NADPH ⇌ (R)-3-Hydroxyoctadecanoyl-[acyl-carrier protein] + NADP+  (cytosol)
   Genes: SEEE1558_RS37635

15. 3-hydroxyacyl-[acyl-carrier-protein] dehydratase (n-C18:0), EC 4.2.1.59
   (R)-3-Hydroxyoctadecanoyl-[acyl-carrier protein] → H2O + trans-octadec-2-enoyl-[acyl-carrier protein]  (cytosol)

16. enoyl-[acyl-carrier-protein] reductase (NADH) (n-C18:0), EC 1.3.1.9
   H+ + NADH + trans-octadec-2-enoyl-[acyl-carrier protein] → NAD+ + Octadecanoyl-ACP (n-C18:0ACP)  (cytosol)
   Genes: SEEE1558_RS35045

17. 3-oxoacyl-[acyl-carrier-protein] synthase (n-C10:0), EC 2.3.1.41
   H+ + Malonyl-[acyl-carrier protein] + Octanoyl-ACP (n-C8:0ACP) → 3-Oxodecanoyl-[acyl-carrier protein] + acyl carrier protein + CO2  (cytosol)
   Genes: (SEEE1558_RS37645 and SEEE1558_RS37625) or SEEE1558_RS39100

18. 3-oxoacyl-[acyl-carrier-protein] reductase (n-C10:0), EC 1.1.1.100
   3-Oxodecanoyl-[acyl-carrier protein] + H+ + NADPH ⇌ (R)-3-Hydroxydecanoyl-[acyl-carrier protein] + NADP+  (cytosol)
   Genes: SEEE1558_RS37635

19. 3-hydroxyacyl-[acyl-carrier-protein] dehydratase (n-C10:0), EC 4.2.1.59
   (R)-3-Hydroxydecanoyl-[acyl-carrier protein] → H2O + trans-Dec-2-enoyl-[acyl-carrier protein]  (cytosol)

20. enoyl-[acyl-carrier-protein] reductase (NADH) (n-C10:0), EC 1.3.1.9
   H+ + NADH + trans-Dec-2-enoyl-[acyl-carrier protein] → Decanoyl-ACP (n-C10:0ACP) + NAD+  (cytosol)
   Genes: SEEE1558_RS35045

21. 3-oxoacyl-[acyl-carrier-protein] synthase (n-C12:0), EC 2.3.1.41
   Decanoyl-ACP (n-C10:0ACP) + H+ + Malonyl-[acyl-carrier protein] → 3-Oxododecanoyl-[acyl-carrier protein] + acyl carrier protein + CO2  (cytosol)
   Genes: (SEEE1558_RS37645 and SEEE1558_RS37625) or SEEE1558_RS39100

22. 3-oxoacyl-[acyl-carrier-protein] reductase (n-C12:0), EC 1.1.1.100
   3-Oxododecanoyl-[acyl-carrier protein] + H+ + NADPH ⇌ (R)-3-Hydroxydodecanoyl-[acyl-carrier protein] + NADP+  (cytosol)
   Genes: SEEE1558_RS37635

23. 3-hydroxyacyl-[acyl-carrier-protein] dehydratase (n-C12:0), EC 4.2.1.59
   (R)-3-Hydroxydodecanoyl-[acyl-carrier protein] → H2O + trans-Dodec-2-enoyl-[acyl-carrier protein]  (cytosol)

24. enoyl-[acyl-carrier-protein] reductase (NADH) (n-C12:0), EC 1.3.1.9
   H+ + NADH + trans-Dodec-2-enoyl-[acyl-carrier protein] → Dodecanoyl-ACP (n-C12:0ACP) + NAD+  (cytosol)
   Genes: SEEE1558_RS35045

25. 10-methyl-dodecanoyl-ACPmalonyl-[acyl-carrier-protein] C-acyltransferase (decarboxylating), EC 2.3.1.41
   10-methyl-dodecanoyl-ACP + H+ + Malonyl-[acyl-carrier protein] → 12-methyl-3-oxo-tetra-decanoyl-ACP + acyl carrier protein + CO2  (cytosol)
   Genes: SEEE1558_RS37645 and SEEE1558_RS37625

26. 12-methyl-3-oxo-tetra-decanoyl-ACPNADP+ oxidoreductase, EC 1.1.1.100
   12-methyl-3-oxo-tetra-decanoyl-ACP + H+ + NADPH ⇌ 12-methyl-3-hydroxy-tetra-decanoyl-ACP + NADP+  (cytosol)
   Genes: SEEE1558_RS37635

27. 12-methyl-3-hydroxy-tetra-decanoyl-ACP hydro-lyase, EC 4.2.1.59
   12-methyl-3-hydroxy-tetra-decanoyl-ACP → 12-methyl-trans-tetra-dec-2-enoyl-ACP + H2O  (cytosol)

28. 12-methyl-trans-tetra-dec-2-enoyl-ACPNAD+ oxidoreductase (A-specific), EC 1.3.1.9
   12-methyl-trans-tetra-dec-2-enoyl-ACP + H+ + NADH → 12-methyl-tetra-decanoyl-ACP + NAD+  (cytosol)
   Genes: SEEE1558_RS35045

29. 12-methyl-tetra-decanoyl-ACPmalonyl-[acyl-carrier-protein] C-acyltransferase (decarboxylating), EC 2.3.1.41
   12-methyl-tetra-decanoyl-ACP + H+ + Malonyl-[acyl-carrier protein] → 14-methyl-3-oxo-hexa-decanoyl-ACP + acyl carrier protein + CO2  (cytosol)
   Genes: SEEE1558_RS37645 and SEEE1558_RS37625

30. 14-methyl-3-oxo-hexa-decanoyl-ACPNADP+ oxidoreductase, EC 1.1.1.100
   14-methyl-3-oxo-hexa-decanoyl-ACP + H+ + NADPH ⇌ 14-methyl-3-hydroxy-hexa-decanoyl-ACP + NADP+  (cytosol)
   Genes: SEEE1558_RS37635

31. 14-methyl-3-hydroxy-hexa-decanoyl-ACP hydro-lyase, EC 4.2.1.59
   14-methyl-3-hydroxy-hexa-decanoyl-ACP → 14-methyl-trans-hexa-dec-2-enoyl-ACP + H2O  (cytosol)

32. 14-methyl-trans-hexa-dec-2-enoyl-ACPNAD+ oxidoreductase (A-specific), EC 1.3.1.9
   14-methyl-trans-hexa-dec-2-enoyl-ACP + H+ + NADH → 14-methyl-hexa-decanoyl-ACP + NAD+  (cytosol)
   Genes: SEEE1558_RS35045

33. 11-methyl-dodecanoyl-ACPmalonyl-[acyl-carrier-protein] C-acyltransferase (decarboxylating), EC 2.3.1.41
   11-methyl-dodecanoyl-ACP + H+ + Malonyl-[acyl-carrier protein] → 13-methyl-3-oxo-tetra-decanoyl-ACP + acyl carrier protein + CO2  (cytosol)
   Genes: SEEE1558_RS37625 and SEEE1558_RS37645

34. 13-methyl-3-oxo-tetra-decanoyl-ACPNADP+ oxidoreductase, EC 1.1.1.100
   13-methyl-3-oxo-tetra-decanoyl-ACP + H+ + NADPH ⇌ 13-methyl-3-hydroxy-tetra-decanoyl-ACP + NADP+  (cytosol)
   Genes: SEEE1558_RS37635

35. 13-methyl-3-hydroxy-tetra-decanoyl-ACP hydro-lyase, EC 4.2.1.59
   13-methyl-3-hydroxy-tetra-decanoyl-ACP → 13-methyl-trans-tetra-dec-2-enoyl-ACP + H2O  (cytosol)

36. 13-methyl-trans-tetra-dec-2-enoyl-ACPNAD+ oxidoreductase (A-specific), EC 1.3.1.9
   13-methyl-trans-tetra-dec-2-enoyl-ACP + H+ + NADH → 13-methyl-tetra-decanoyl-ACP + NAD+  (cytosol)
   Genes: SEEE1558_RS35045

37. 13-methyl-tetra-decanoyl-ACPmalonyl-[acyl-carrier-protein] C-acyltransferase (decarboxylating), EC 2.3.1.41
   13-methyl-tetra-decanoyl-ACP + H+ + Malonyl-[acyl-carrier protein] → 15-methyl-3-oxo-hexa-decanoyl-ACP + acyl carrier protein + CO2  (cytosol)
   Genes: SEEE1558_RS37625 and SEEE1558_RS37645

38. 15-methyl-3-oxo-hexa-decanoyl-ACPNADP+ oxidoreductase, EC 1.1.1.100
   15-methyl-3-oxo-hexa-decanoyl-ACP + H+ + NADPH ⇌ 15-methyl-3-hydroxy-hexa-decanoyl-ACP + NADP+  (cytosol)
   Genes: SEEE1558_RS37635

39. 15-methyl-3-hydroxy-hexa-decanoyl-ACP hydro-lyase, EC 4.2.1.59
   15-methyl-3-hydroxy-hexa-decanoyl-ACP → 15-methyl-trans-hexa-dec-2-enoyl-ACP + H2O  (cytosol)

40. 15-methyl-trans-hexa-dec-2-enoyl-ACPNAD+ oxidoreductase (A-specific), EC 1.3.1.9
   15-methyl-trans-hexa-dec-2-enoyl-ACP + H+ + NADH → 15-methyl-hexa-decanoyl-ACP + NAD+  (cytosol)
   Genes: SEEE1558_RS35045

41. 12-methyl-tridecanoyl-ACPmalonyl-[acyl-carrier-protein] C-acyltransferase (decarboxylating), EC 2.3.1.41
   12-methyl-tridecanoyl-ACP + H+ + Malonyl-[acyl-carrier protein] → 14-methyl-3-oxo-pentadecanoyl-ACP + acyl carrier protein + CO2  (cytosol)
   Genes: SEEE1558_RS37645 and SEEE1558_RS37625

42. 14-methyl-3-oxo-pentadecanoyl-ACPNADP+ oxidoreductase, EC 1.1.1.100
   14-methyl-3-oxo-pentadecanoyl-ACP + H+ + NADPH ⇌ 14-methyl-3-hydroxy-pentadecanoyl-ACP + NADP+  (cytosol)
   Genes: SEEE1558_RS37635

43. 2-methylpropionyl-ACPmalonyl-[acyl-carrier-protein] C-acyltransferase (decarboxylating), EC 2.3.1.41
   2-methylpropionyl-ACP,isobutyryl-ACP + H+ + Malonyl-[acyl-carrier protein] → 4-methyl-3-oxo-pentanoyl-ACP + acyl carrier protein + CO2  (cytosol)
   Genes: SEEE1558_RS37645 and SEEE1558_RS37625

44. 4-methyl-3-oxo-pentanoyl-ACPNADP+ oxidoreductase, EC 1.1.1.100
   4-methyl-3-oxo-pentanoyl-ACP + H+ + NADPH ⇌ 4-methyl-3-hydroxy-pentanoyl-ACP + NADP+  (cytosol)
   Genes: SEEE1558_RS37635

45. 3-methylbutanoyl-ACPmalonyl-[acyl-carrier-protein] C-acyltransferase (decarboxylating), EC 2.3.1.41
   3-methylbutanoyl-ACP,isovaleryl-ACP + H+ + Malonyl-[acyl-carrier protein] → 5-methyl-3-oxo-hexanoyl-ACP + acyl carrier protein + CO2  (cytosol)
   Genes: SEEE1558_RS37625 and SEEE1558_RS37645

46. 5-methyl-3-oxo-hexanoyl-ACPNADP+ oxidoreductase, EC 1.1.1.100
   5-methyl-3-oxo-hexanoyl-ACP + H+ + NADPH ⇌ 5-methyl-3-hydroxy-hexanoyl-ACP + NADP+  (cytosol)
   Genes: SEEE1558_RS37635

47. 5-methyl-3-hydroxy-hexanoyl-ACP hydro-lyase, EC 4.2.1.59
   5-methyl-3-hydroxy-hexanoyl-ACP → 5-methyl-trans-hex-2-enoyl-ACP + H2O  (cytosol)

48. 5-methyl-trans-hex-2-enoyl-ACPNAD+ oxidoreductase (A-specific), EC 1.3.1.9
   5-methyl-trans-hex-2-enoyl-ACP + H+ + NADH → 5-methyl-hexanoyl-ACP + NAD+  (cytosol)
   Genes: SEEE1558_RS35045

49. 5-methyl-hexanoyl-ACPmalonyl-[acyl-carrier-protein] C-acyltransferase (decarboxylating), EC 2.3.1.41
   5-methyl-hexanoyl-ACP + H+ + Malonyl-[acyl-carrier protein] → 7-methyl-3-oxo-octanoyl-ACP + acyl carrier protein + CO2  (cytosol)
   Genes: SEEE1558_RS37645 and SEEE1558_RS37625

50. 7-methyl-3-oxo-octanoyl-ACPNADP+ oxidoreductase, EC 1.1.1.100
   7-methyl-3-oxo-octanoyl-ACP + H+ + NADPH ⇌ 7-methyl-3-hydroxy-octanoyl-ACP + NADP+  (cytosol)
   Genes: SEEE1558_RS37635

51. 7-methyl-3-hydroxy-octanoyl-ACP hydro-lyase, EC 4.2.1.59
   7-methyl-3-hydroxy-octanoyl-ACP → 7-methyl-trans-oct-2-enoyl-ACP + H2O  (cytosol)

52. 7-methyl-trans-oct-2-enoyl-ACPNAD+ oxidoreductase (A-specific), EC 1.3.1.9
   7-methyl-trans-oct-2-enoyl-ACP + H+ + NADH → 7-methyl-octanoyl-ACP + NAD+  (cytosol)
   Genes: SEEE1558_RS35045

53. 7-methyl-octanoyl-ACPmalonyl-[acyl-carrier-protein] C-acyltransferase (decarboxylating), EC 2.3.1.41
   7-methyl-octanoyl-ACP + H+ + Malonyl-[acyl-carrier protein] → 9-methyl-3-oxo-decanoyl-ACP + acyl carrier protein + CO2  (cytosol)
   Genes: SEEE1558_RS37645 and SEEE1558_RS37625

54. 9-methyl-3-oxo-decanoyl-ACPNADP+ oxidoreductase, EC 1.1.1.100
   9-methyl-3-oxo-decanoyl-ACP + H+ + NADPH ⇌ 9-methyl-3-hydroxy-decanoyl-ACP + NADP+  (cytosol)
   Genes: SEEE1558_RS37635

55. 9-methyl-3-hydroxy-decanoyl-ACP hydro-lyase, EC 4.2.1.59
   9-methyl-3-hydroxy-decanoyl-ACP → 9-methyl-trans-dec-2-enoyl-ACP + H2O  (cytosol)

56. 9-methyl-trans-dec-2-enoyl-ACPNAD+ oxidoreductase (A-specific), EC 1.3.1.9
   9-methyl-trans-dec-2-enoyl-ACP + H+ + NADH → 9-methyl-decanoyl-ACP + NAD+  (cytosol)
   Genes: SEEE1558_RS35045

57. 9-methyl-decanoyl-ACPmalonyl-[acyl-carrier-protein] C-acyltransferase (decarboxylating), EC 2.3.1.41
   9-methyl-decanoyl-ACP + H+ + Malonyl-[acyl-carrier protein] → 11-methyl-3-oxo-dodecanoyl-ACP + acyl carrier protein + CO2  (cytosol)
   Genes: SEEE1558_RS37645 and SEEE1558_RS37625

58. 11-methyl-3-oxo-dodecanoyl-ACPNADP+ oxidoreductase, EC 1.1.1.100
   11-methyl-3-oxo-dodecanoyl-ACP + H+ + NADPH ⇌ 11-methyl-3-hydroxy-dodecanoyl-ACP + NADP+  (cytosol)
   Genes: SEEE1558_RS37635

59. 11-methyl-3-hydroxy-dodecanoyl-ACP hydro-lyase, EC 4.2.1.59
   11-methyl-3-hydroxy-dodecanoyl-ACP → 11-methyl-trans-dodec-2-enoyl-ACP + H2O  (cytosol)

60. 11-methyl-trans-dodec-2-enoyl-ACPNAD+ oxidoreductase (A-specific), EC 1.3.1.9
   11-methyl-trans-dodec-2-enoyl-ACP + H+ + NADH → 11-methyl-dodecanoyl-ACP + NAD+  (cytosol)
   Genes: SEEE1558_RS35045

61. 4-methyl-3-oxo-hexanoyl-ACPmalonyl-[acyl-carrier-protein] C-acyltransferase (decarboxylating), EC 2.3.1.41
   2-methylbutanoyl-ACP,2-methylbutyryl-ACP + H+ + Malonyl-[acyl-carrier protein] → 4-methyl-3-oxo-hexanoyl-ACP + acyl carrier protein + CO2  (cytosol)
   Genes: SEEE1558_RS37625 and SEEE1558_RS37645

62. 4-methyl-3-oxo-hexanoyl-ACPNADP+ oxidoreductase, EC 1.1.1.100
   4-methyl-3-oxo-hexanoyl-ACP + H+ + NADPH ⇌ 4-methyl-3-hydroxy-hexanoyl-ACP + NADP+  (cytosol)
   Genes: SEEE1558_RS37635

63. 4-methyl-3-hydroxy-hexanoyl-ACP hydro-lyase, EC 4.2.1.59
   4-methyl-3-hydroxy-hexanoyl-ACP → 4-methyl-trans-hex-2-enoyl-ACP + H2O  (cytosol)

64. 4-methyl-trans-hex-2-enoyl-ACPNAD+ oxidoreductase (A-specific), EC 1.3.1.9
   4-methyl-trans-hex-2-enoyl-ACP + H+ + NADH → 4-methyl-hexanoyl-ACP + NAD+  (cytosol)
   Genes: SEEE1558_RS35045

65. 4-methyl-hexanoyl-ACPmalonyl-[acyl-carrier-protein] C-acyltransferase (decarboxylating), EC 2.3.1.41
   4-methyl-hexanoyl-ACP + H+ + Malonyl-[acyl-carrier protein] → 6-methyl-3-oxo-octanoyl-ACP + acyl carrier protein + CO2  (cytosol)
   Genes: SEEE1558_RS37625 and SEEE1558_RS37645

66. 6-methyl-3-oxo-octanoyl-ACPNADP+ oxidoreductase, EC 1.1.1.100
   6-methyl-3-oxo-octanoyl-ACP + H+ + NADPH ⇌ 6-methyl-3-hydroxy-octanoyl-ACP + NADP+  (cytosol)
   Genes: SEEE1558_RS37635

67. 6-methyl-3-hydroxy-octanoyl-ACP hydro-lyase, EC 4.2.1.59
   6-methyl-3-hydroxy-octanoyl-ACP → 6-methyl-trans-oct-2-enoyl-ACP + H2O  (cytosol)

68. 6-methyl-trans-oct-2-enoyl-ACPNAD+ oxidoreductase (A-specific), EC 1.3.1.9
   6-methyl-trans-oct-2-enoyl-ACP + H+ + NADH → 6-methyl-octanoyl-ACP + NAD+  (cytosol)
   Genes: SEEE1558_RS35045

69. 6-methyl-octanoyl-ACPmalonyl-[acyl-carrier-protein] C-acyltransferase (decarboxylating), EC 2.3.1.41
   6-methyl-octanoyl-ACP + H+ + Malonyl-[acyl-carrier protein] → 8-methyl-3-oxo-decanoyl-ACP + acyl carrier protein + CO2  (cytosol)
   Genes: SEEE1558_RS37625 and SEEE1558_RS37645

70. 8-methyl-3-oxo-decanoyl-ACPNADP+ oxidoreductase, EC 1.1.1.100
   8-methyl-3-oxo-decanoyl-ACP + H+ + NADPH ⇌ 8-methyl-3-hydroxy-decanoyl-ACP + NADP+  (cytosol)
   Genes: SEEE1558_RS37635

71. 8-methyl-3-hydroxy-decanoyl-ACP hydro-lyase, EC 4.2.1.59
   8-methyl-3-hydroxy-decanoyl-ACP → 8-methyl-trans-dec-2-enoyl-ACP + H2O  (cytosol)

72. 8-methyl-trans-dec-2-enoyl-ACPNAD+ oxidoreductase (A-specific), EC 1.3.1.9
   8-methyl-trans-dec-2-enoyl-ACP + H+ + NADH → 8-methyl-decanoyl-ACP + NAD+  (cytosol)
   Genes: SEEE1558_RS35045

73. 8-methyl-decanoyl-ACPmalonyl-[acyl-carrier-protein] C-acyltransferase (decarboxylating), EC 2.3.1.41
   8-methyl-decanoyl-ACP + H+ + Malonyl-[acyl-carrier protein] → 10-methyl-3-oxo-dodecanoyl-ACP + acyl carrier protein + CO2  (cytosol)
   Genes: SEEE1558_RS37645 and SEEE1558_RS37625

74. 10-methyl-3-oxo-dodecanoyl-ACPNADP+ oxidoreductase, EC 1.1.1.100
   10-methyl-3-oxo-dodecanoyl-ACP + H+ + NADPH ⇌ 10-methyl-3-hydroxy-dodecanoyl-ACP + NADP+  (cytosol)
   Genes: SEEE1558_RS37635

75. 10-methyl-3-hydroxy-dodecanoyl-ACP hydro-lyase, EC 4.2.1.59
   10-methyl-3-hydroxy-dodecanoyl-ACP → 10-methyl-trans-dodec-2-enoyl-ACP + H2O  (cytosol)

76. 10-methyl-trans-dodec-2-enoyl-ACPNAD+ oxidoreductase (A-specific), EC 1.3.1.9
   10-methyl-trans-dodec-2-enoyl-ACP + H+ + NADH → 10-methyl-dodecanoyl-ACP + NAD+  (cytosol)
   Genes: SEEE1558_RS35045

77. 4-methyl-pentanoyl-ACPmalonyl-[acyl-carrier-protein] C-acyltransferase (decarboxylating), EC 2.3.1.41
   4-methyl-pentanoyl-ACP + H+ + Malonyl-[acyl-carrier protein] → 6-methyl-3-oxo-heptanoyl-ACP + acyl carrier protein + CO2  (cytosol)
   Genes: SEEE1558_RS37645 and SEEE1558_RS37625

78. 6-methyl-3-oxo-heptanoyl-ACPNADP+ oxidoreductase, EC 1.1.1.100
   6-methyl-3-oxo-heptanoyl-ACP + H+ + NADPH ⇌ 6-methyl-3-hydroxy-heptanoyl-ACP + NADP+  (cytosol)
   Genes: SEEE1558_RS37635

79. 3-oxoacyl-[acyl-carrier-protein] synthase (n-C6:0), EC 2.3.1.41
   Butyryl-ACP (n-C4:0ACP) + H+ + Malonyl-[acyl-carrier protein] → 3-Oxohexanoyl-[acyl-carrier protein] + acyl carrier protein + CO2  (cytosol)
   Genes: (SEEE1558_RS37625 and SEEE1558_RS37645) or SEEE1558_RS39100

80. 3-oxoacyl-[acyl-carrier-protein] reductase (n-C6:0), EC 1.1.1.100
   3-Oxohexanoyl-[acyl-carrier protein] + H+ + NADPH ⇌ (R)-3-Hydroxyhexanoyl-[acyl-carrier protein] + NADP+  (cytosol)
   Genes: SEEE1558_RS37635

81. 3-hydroxyacyl-[acyl-carrier-protein] dehydratase (n-C6:0), EC 4.2.1.59
   (R)-3-Hydroxyhexanoyl-[acyl-carrier protein] → H2O + trans-Hex-2-enoyl-[acyl-carrier protein]  (cytosol)

82. enoyl-[acyl-carrier-protein] reductase (NADH) (n-C6:0), EC 1.3.1.9
   H+ + NADH + trans-Hex-2-enoyl-[acyl-carrier protein] → Hexanoyl-ACP (n-C6:0ACP) + NAD+  (cytosol)
   Genes: SEEE1558_RS35045

83. 3-oxoacyl-[acyl-carrier-protein] synthase (n-C8:0), EC 2.3.1.41
   H+ + Hexanoyl-ACP (n-C6:0ACP) + Malonyl-[acyl-carrier protein] → 3-Oxooctanoyl-[acyl-carrier protein] + acyl carrier protein + CO2  (cytosol)
   Genes: (SEEE1558_RS37625 and SEEE1558_RS37645) or SEEE1558_RS39100

84. 3-oxoacyl-[acyl-carrier-protein] reductase (n-C8:0), EC 1.1.1.100
   3-Oxooctanoyl-[acyl-carrier protein] + H+ + NADPH ⇌ (R)-3-Hydroxyoctanoyl-[acyl-carrier protein] + NADP+  (cytosol)
   Genes: SEEE1558_RS37635

85. 3-hydroxyacyl-[acyl-carrier-protein] dehydratase (n-C8:0), EC 4.2.1.59
   (R)-3-Hydroxyoctanoyl-[acyl-carrier protein] → H2O + trans-Oct-2-enoyl-[acyl-carrier protein]  (cytosol)

86. enoyl-[acyl-carrier-protein] reductase (NADH) (n-C8:0), EC 1.3.1.9
   H+ + NADH + trans-Oct-2-enoyl-[acyl-carrier protein] → NAD+ + Octanoyl-ACP (n-C8:0ACP)  (cytosol)
   Genes: SEEE1558_RS35045

87. 6-methyl-heptanoyl-ACPmalonyl-[acyl-carrier-protein] C-acyltransferase (decarboxylating), EC 2.3.1.41
   6-methyl-heptanoyl-ACP + H+ + Malonyl-[acyl-carrier protein] → 8-methyl-3-oxo-nonanoyl-ACP + acyl carrier protein + CO2  (cytosol)
   Genes: SEEE1558_RS37645 and SEEE1558_RS37625

88. 8-methyl-3-oxo-nonanoyl-ACPNADP+ oxidoreductase, EC 1.1.1.100
   8-methyl-3-oxo-nonanoyl-ACP + H+ + NADPH ⇌ 8-methyl-3-hydroxy-nonanoyl-ACP + NADP+  (cytosol)
   Genes: SEEE1558_RS37635

89. 8-methyl-nonanoyl-ACPmalonyl-[acyl-carrier-protein] C-acyltransferase (decarboxylating), EC 2.3.1.41
   8-methyl-nonanoyl-ACP + H+ + Malonyl-[acyl-carrier protein] → 10-methyl-3-oxo-undecanoyl-ACP + acyl carrier protein + CO2  (cytosol)
   Genes: SEEE1558_RS37645 and SEEE1558_RS37625

90. 10-methyl-3-oxo-undecanoyl-ACPNADP+ oxidoreductase, EC 1.1.1.100
   10-methyl-3-oxo-undecanoyl-ACP + H+ + NADPH ⇌ 10-methyl-3-hydroxy-undecanoyl-ACP + NADP+  (cytosol)
   Genes: SEEE1558_RS37635

91. beta-ketoacyl-ACP synthase, EC 2.3.1.41
   Acetyl-ACP + H+ + Malonyl-[acyl-carrier protein] → acyl carrier protein + Acetoacetyl-ACP + CO2  (cytosol)
   Genes: (SEEE1558_RS37645 and SEEE1558_RS37625) or SEEE1558_RS39100

92. 3-oxoacyl-[acyl-carrier-protein] reductase (n-C4:0), EC 1.1.1.100
   Acetoacetyl-ACP + H+ + NADPH ⇌ (3R)-3-Hydroxyacyl-[acyl-carrier protein] + NADP+  (cytosol)
   Genes: SEEE1558_RS37635

93. 3-hydroxyacyl-[acyl-carrier-protein] dehydratase (n-C4:0), EC 4.2.1.59
   (3R)-3-Hydroxyacyl-[acyl-carrier protein] → But-2-enoyl-[acyl-carrier protein] + H2O  (cytosol)

94. enoyl-[acyl-carrier-protein] reductase (NADH) (n-C4:0), EC 1.3.1.9
   But-2-enoyl-[acyl-carrier protein] + H+ + NADH → Butyryl-ACP (n-C4:0ACP) + NAD+  (cytosol)
   Genes: SEEE1558_RS35045

95. 12-methyl-trans-tridec-2-enoyl-ACPNAD+ oxidoreductase (A-specific), EC 1.3.1.9
   12-methyl-trans-tridec-2-enoyl-ACP + H+ + NADH → 12-methyl-tridecanoyl-ACP + NAD+  (cytosol)
   Genes: SEEE1558_RS35045

96. 14-methyl-trans-pentadec-2-enoyl-ACPNAD+ oxidoreductase (A-specific), EC 1.3.1.9
   14-methyl-trans-pentadec-2-enoyl-ACP + H+ + NADH → 14-methyl-pentadecanoyl-ACP + NAD+  (cytosol)
   Genes: SEEE1558_RS35045

97. 4-methyl-trans-pent-2-enoyl-ACPNAD+ oxidoreductase (A-specific), EC 1.3.1.9
   4-methyl-trans-pent-2-enoyl-ACP + H+ + NADH → 4-methyl-pentanoyl-ACP + NAD+  (cytosol)
   Genes: SEEE1558_RS35045

98. 6-methyl-trans-hept-2-enoyl-ACPNAD+ oxidoreductase (A-specific), EC 1.3.1.9
   6-methyl-trans-hept-2-enoyl-ACP + H+ + NADH → 6-methyl-heptanoyl-ACP + NAD+  (cytosol)
   Genes: SEEE1558_RS35045

99. 8-methyl-trans-non-2-enoyl-ACPNAD+ oxidoreductase (A-specific), EC 1.3.1.9
   8-methyl-trans-non-2-enoyl-ACP + H+ + NADH → 8-methyl-nonanoyl-ACP + NAD+  (cytosol)
   Genes: SEEE1558_RS35045

100. 3-hydroxyacyl-CoA dehydratase (3-hydroxyisobutyryl-CoA), EC 4.2.1.17
   2-Methylprop-2-enoyl-CoA + H2O → (S)-3-Hydroxyisobutyryl-CoA  (cytosol)
   Genes: SEEE1558_RS41890 or SEEE1558_RS39150

101. 2-Methylprop-2-enoyl-CoA (2-Methylbut-2-enoyl-CoA), EC 4.2.1.17
   2-methylcrotonoyl-CoA(4-) + H2O ⇌ (2S,3S)-3-hydroxy-2-methylbutanoyl-CoA(4-)  (cytosol)
   Genes: SEEE1558_RS39150 or SEEE1558_RS41890

102. 3-hydroxyacyl-CoA dehydrogenase (2-Methylacetoacetyl-CoA), EC 1.1.1.35
   (2S,3S)-3-hydroxy-2-methylbutanoyl-CoA(4-) + NAD+ ⇌ 2-methylacetoacetyl-CoA(4-) + H+ + NADH  (cytosol)
   Genes: (SEEE1558_RS39150 or SEEE1558_RS41890) and unknown gene

103. Fatty-Acid- Coenzyme A Ligase (Tetradecanoate), EC 6.2.1.3
   ATP + CoA + tetradecanoate (n-C14:0) → AMP + Diphosphate + Tetradecanoyl-CoA (n-C14:0CoA)  (cytosol)
   Genes: SEEE1558_RS34465

104. C160 Fatty Acid Activation, EC 6.2.1.3
   ATP + CoA + Hexadecanoate (n-C16:0) → AMP + Palmitoyl-CoA (n-C16:0CoA) + Diphosphate  (cytosol)
   Genes: SEEE1558_RS34465

105. Fatty-Acid- Coenzyme A Ligase (Hexadecenoate)
   ATP + CoA + Hexadecenoate (n-C16:1) ⇌ AMP + Hexadecenoyl-CoA (n-C16:1CoA) + Diphosphate  (cytosol)
   Genes: SEEE1558_RS34465

106. C180 Fatty Acid Activation, EC 6.2.1.3
   ATP + CoA + octadecanoate (n-C18:0) → AMP + Diphosphate + Stearoyl-CoA (n-C18:0CoA)  (cytosol)
   Genes: SEEE1558_RS34465

107. C181 Fatty Acid Activation, EC 6.2.1.3
   ATP + CoA + octadecenoate (n-C18:1) → AMP + Octadecenoyl-CoA (n-C18:1CoA) + Diphosphate  (cytosol)
   Genes: SEEE1558_RS34465

108. fatty-acid--CoA ligase (ANTEISO15), EC 6.2.1.3
   ATP + CoA + Fatty acid (Anteiso-C15:0) ⇌ fa4coa,Anteiso-C15:0 CoA Anteisopentadecanoyl-CoA + AMP + Diphosphate  (cytosol)
   Genes: SEEE1558_RS34465

109. fatty-acid--CoA ligase (ANTEISO17), EC 6.2.1.3
   ATP + CoA + Fatty acid (Anteiso-C17:0) ⇌ fa12coa,Anteiso-C17:0 CoA Anteisoheptadecanoyl-CoA + AMP + Diphosphate  (cytosol)
   Genes: SEEE1558_RS34465

110. fatty-acid--CoA ligase (ISO14), EC 6.2.1.3
   ATP + CoA + Fatty acid (Iso-C14:0) ⇌ AMP + fa1coa,Iso-C14:0 CoA Isotetradecanoyl-CoA + Diphosphate  (cytosol)
   Genes: SEEE1558_RS34465

111. fatty-acid--CoA ligase (ISO15), EC 6.2.1.3
   ATP + CoA + Fatty acid (Iso-C15:0) ⇌ AMP + fa3coa,Iso-C15:0 CoA Isopentadecanoyl-CoA + Diphosphate  (cytosol)
   Genes: SEEE1558_RS34465

112. fatty-acid--CoA ligase (ISO16), EC 6.2.1.3
   ATP + CoA + Fatty acid (iso-C16:0) ⇌ AMP + fa6coa,Iso-C16:0 CoA Isohexadecanoyl-CoA + Diphosphate  (cytosol)
   Genes: SEEE1558_RS34465

113. fatty-acid--CoA ligase (ISO17), EC 6.2.1.3
   ATP + CoA + Fatty acid (Iso-C17:0) ⇌ AMP + fa11coa, Iso-C17:0 CoA Isoheptadecanoyl-CoA + Diphosphate  (cytosol)
   Genes: SEEE1558_RS34465

114. 3-hydroxyacyl-CoA dehydrogenase (acetoacetyl-CoA), EC 1.1.1.35
   Acetoacetyl-CoA + H+ + NADH ⇌ (S)-3-hydroxybutanoyl-CoA(4-) + NAD+  (cytosol)
   Genes: unknown gene and (SEEE1558_RS39150 or SEEE1558_RS41890)

115. 3-hydroxyacyl-CoA dehydratase (3-hydroxybutanoyl-CoA), EC 4.2.1.17
   (S)-3-hydroxybutanoyl-CoA(4-) ⇌ crotonoyl-CoA(4-) + H2O  (cytosol)
   Genes: SEEE1558_RS39150 or SEEE1558_RS41890

116. 3-hydroxyacyl-CoA dehydrogenase (3-oxohexanoyl-CoA), EC 1.1.1.35
   3-Oxohexanoyl-CoA + H+ + NADH ⇌ (S)-3-Hydroxyhexanoyl-CoA + NAD+  (cytosol)
   Genes: unknown gene and (SEEE1558_RS39150 or SEEE1558_RS41890)

117. 3-hydroxyacyl-CoA dehydrogenase (3-oxooctanoyl-CoA), EC 1.1.1.35
   3-Oxooctanoyl-CoA + H+ + NADH ⇌ (S)-3-Hydroxyoctanoyl-CoA + NAD+  (cytosol)
   Genes: (SEEE1558_RS41890 or SEEE1558_RS39150) and unknown gene

118. 3-hydroxyacyl-CoA dehydratase (3-hydroxyoctanoyl-CoA), EC 4.2.1.17
   (S)-3-Hydroxyoctanoyl-CoA ⇌ H2O + trans-Oct-2-enoyl-CoA  (cytosol)
   Genes: SEEE1558_RS39150 or SEEE1558_RS41890

119. 3-hydroxyacyl-CoA dehydrogenase (3-oxodecanoyl-CoA), EC 1.1.1.35
   3-Oxodecanoyl-CoA + H+ + NADH ⇌ (S)-3-Hydroxydecanoyl-CoA + NAD+  (cytosol)
   Genes: (SEEE1558_RS41890 or SEEE1558_RS39150) and unknown gene

120. 3-hydroxyacyl-CoA dehydratase (3-hydroxydecanoyl-CoA), EC 4.2.1.17
   (S)-3-Hydroxydecanoyl-CoA ⇌ trans-Dec-2-enoyl-CoA + H2O  (cytosol)
   Genes: SEEE1558_RS39150 or SEEE1558_RS41890

121. 3-hydroxyacyl-CoA dehydrogenase (3-oxododecanoyl-CoA), EC 1.1.1.35
   3-Oxododecanoyl-CoA + H+ + NADH ⇌ (S)-3-Hydroxydodecanoyl-CoA + NAD+  (cytosol)
   Genes: unknown gene and (SEEE1558_RS41890 or SEEE1558_RS39150)

122. 3-hydroxyacyl-CoA dehydratase (3-hydroxydodecanoyl-CoA), EC 4.2.1.17
   (S)-3-Hydroxydodecanoyl-CoA ⇌ trans-Dodec-2-enoyl-CoA + H2O  (cytosol)
   Genes: SEEE1558_RS41890 or SEEE1558_RS39150

123. 3-hydroxyacyl-CoA dehydrogenase (3-oxotetradecanoyl-CoA), EC 1.1.1.35
   3-Oxotetradecanoyl-CoA + H+ + NADH ⇌ (S)-3-Hydroxytetradecanoyl-CoA + NAD+  (cytosol)
   Genes: unknown gene and (SEEE1558_RS41890 or SEEE1558_RS39150)

124. 3-hydroxyacyl-CoA dehydratase (3-hydroxytetradecanoyl-CoA), EC 4.2.1.17
   (S)-3-Hydroxytetradecanoyl-CoA ⇌ H2O + trans-Tetradec-2-enoyl-CoA  (cytosol)
   Genes: SEEE1558_RS39150 or SEEE1558_RS41890

125. 3-hydroxyacyl-CoA dehydrogenase (3-oxohexadecanoyl-CoA), EC 1.1.1.35
   3-oxopalmitoyl-CoA(4-) + H+ + NADH ⇌ (S)-3-Hydroxyhexadecanoyl-CoA + NAD+  (cytosol)
   Genes: (SEEE1558_RS39150 or SEEE1558_RS41890) and unknown gene

126. 3-hydroxyacyl-CoA dehydratase (3-hydroxyhexadecanoyl-CoA), EC 4.2.1.17
   (S)-3-Hydroxyhexadecanoyl-CoA ⇌ H2O + trans-Hexadec-2-enoyl-CoA  (cytosol)
   Genes: SEEE1558_RS41890 or SEEE1558_RS39150

127. 3-hydroxyadipyl-CoA dehydrogenase (NADH), EC 1.1.1.35
   (3S)-3-Hydroxyadipyl-CoA + NAD+ → H+ + NADH + 3-Oxoadipyl-CoA  (cytosol)
   Genes: unknown gene and (SEEE1558_RS41890 or SEEE1558_RS39150)

Genes: SEEE1558_RS37635, SEEE1558_RS37645, SEEE1558_RS37625, SEEE1558_RS39100, SEEE1558_RS35045, SEEE1558_RS39150, SEEE1558_RS41890, SEEE1558_RS34465